3-methylbutanol biosynthesis (engineered) in an organism or community that the file does not name
Subsystem of output_orthofinder_from_HS (PaulineGHG/aucomana), a genome-scale metabolic model of an organism or community that the file does not name. It holds 4 reactions and 4 genes.

reaction | equation | compartment | EC | gene rule | PMID
2-ISOPROPYLMALATESYN-RXN: 2-isopropylmalate synthase | 3-methyl-2-oxobutanoate + H2O + acetyl-CoA → H+ + (2S)-2-isopropylmalate + coenzyme A | cytosol | - | LF82_1178 | -
3-ISOPROPYLMALISOM-RXN: 3-isopropylmalate dehydratase | 2-isopropylmaleate + H2O ⇌ (2S)-2-isopropylmalate | cytosol | - | (LF82_1180) or (LF82_1181) | -
3-ISOPROPYLMALDEHYDROG-RXN: 3-isopropylmalate dehydrogenase | (2R,3S)-3-isopropylmalate + NAD+ → (2S)-2-isopropyl-3-oxosuccinate + NADH + H+ | cytosol | - | LF82_1179 | -
RXN-8991: 3-isopropylmalate dehydratase | (2R,3S)-3-isopropylmalate ⇌ 2-isopropylmaleate + H2O | cytosol | - | (LF82_1180) or (LF82_1181) | -